One subsystem of Lactobacillus paracasei subsp. paracasei Lpp219 (Tjmoutinho/Lactobacillus), a genome-scale metabolic model of Lacticaseibacillus paracasei subsp. paracasei Lpp219: 4 reactions and 2 genes.
The model file names no subsystems; reactions are grouped by the subsystem or pathway that their identifiers have in BiGG, VMH, KEGG or MetaCyc, so a group may be only a fragment of its pathway.

reaction | equation | compartment | EC | gene rule | PMID
rxn04779 | H2O + H+ + Cyromazine <=> NH3 + N-Cyclopropylammeline | cytosol | 3.5.4.- | 1256196_._3_._peg_._2045 | -
rxn04780 | H2O + H+ + N-Cyclopropylammeline <=> NH3 + N-Cyclopropylammelide | cytosol | 3.5.4.- | 1256196_._3_._peg_._2045 | -
rxn04781 | H2O + H+ + N-Cyclopropylammelide <=> Cyanuric acid + Cyclopropylamine | cytosol | 3.5.4.- | 1256196_._3_._peg_._2045 | -
biuret amidohydrolase | H2O + Biuret <=> NH3 + Allophanate | cytosol | 3.5.1.84 | 1256196_._3_._peg_._2883 | -

Subsystem: Atrazine degradation